modelJoint_HS_ALL_c400 (opencobra/cobratoolbox): IMP Biosynthesis
Organism: Bacteroides thetaiotaomicron VPI-5482
10 reactions and 8 genes.

1. GLUPRT
   HSh2o + HSprpp + HSgln-L => HSglu-L + HSppi + HSpram  (cytosol)
   Genes: 5471.1

2. PRAGSr
   HSatp + HSgly + HSpram <=> HSh + HSadp + HSpi + HSgar  (cytosol)
   Genes: (2618.1) or (2618.2)

3. PRASCS
   HSatp + HSasp-L + HS5aizc <=> HSh + HSadp + HSpi + HS25aics  (cytosol)
   Genes: 10606.1

4. ADSL2
   HS25aics => HSfum + HSaicar  (cytosol)
   Genes: (158.1) or (158.2)

5. AICART
   HS10fthf + HSaicar <=> HSfprica + HSthf  (cytosol)
   Genes: 471.1

6. IMPC
   HSh2o + HSimp <=> HSfprica  (cytosol)
   Genes: 471.1

7. GARFT
   HS10fthf + HSgar <=> HSh + HSthf + HSfgam  (cytosol)
   Genes: (2618.1) or (2618.2)

8. PRFGS
   HSh2o + HSatp + HSgln-L + HSfgam => HSh + HSadp + HSpi + HSglu-L + HSfpram  (cytosol)
   Genes: 5198.1

9. PRAIS
   HSatp + HSfpram => 2 HSh + HSadp + HSpi + HSair  (cytosol)
   Genes: (2618.1) or (2618.2)

10. AIRCr
   HSco2 + HSair <=> HSh + HS5aizc  (cytosol)
   Genes: 10606.1

Genes: 158.1, 158.2, 471.1, 10606.1, 2618.1, 2618.2, 5471.1, 5198.1